1781.90 (emmamglass/ProbioticsAndWomensHealth): Citrate cycle (TCA cycle)
Organism: Mycobacterium marinum
13 reactions and 23 genes.
The model file names no subsystems; reactions are grouped by the subsystem or pathway that their identifiers have in BiGG, VMH, KEGG or MetaCyc, so a group may be only a fragment of its pathway.
Identifiers like mmi:MMAR_1749 are KEGG genes, often of other species, which seem to stand in for this genome's matching genes.

1. Pyruvic Carboxylase, EC 6.4.1.1
   ATP + Pyruvate + H2CO3 → ADP + Phosphate + Oxaloacetate + H+  (cytosol)
   Genes: mmi:MMAR_1749

2. Citrate Synthase, EC 2.3.3.1, 2.3.3.16, 2.3.3.3
   H2O + Acetyl-CoA + Oxaloacetate → CoA + H+ + Citrate  (cytosol)
   Genes: mmi:MMAR_4643 or mmi:MMAR_4640 or mul:MUL_2494

3. Aconitate Hydratase, EC 4.2.1.3, 4.2.1.4
   Citrate ⇌ H2O + cis-Aconitate  (cytosol)
   Genes: mli:MULP_03326 or hyf:DTO96_101282

4. Aconitate Hydratase, Cytoplasmic, Putative / Citrate Hydro-Lyase/Aconitase, Putative, EC 4.2.1.3
   cis-Aconitate + H2O ⇌ Isocitrate  (cytosol)
   Genes: mli:MULP_03326 or hyf:DTO96_101282

5. Isocitrate:Nadp+ Oxidoreductase, EC 1.1.1.42
   Isocitrate + NADP ⇌ NADPH + H+ + Oxalosuccinate  (cytosol)
   Genes: mmi:MMAR_1186 or mmi:MMAR_0158

6. IDH (ambiguous), EC 1.1.1.42, 4.1.1.-
   Oxalosuccinate + H+ → CO2 + 2-Oxoglutarate  (cytosol)
   Genes: mmi:MMAR_1186 or mmi:MMAR_0158

7. 2-Oxoglutarate Dehydrogenase E1 Component, Putative / Oxoglutarate Decarboxylase, Putative / Alpha-Ketoglutaric Dehydrogenase, Putative, EC 1.2.4.2
   2-Oxoglutarate + TPP + H+ → 3-Carboxy-1-hydroxypropyl-ThPP + CO2  (cytosol)
   Genes: cdi:DIP1002 or bsd:BLASA_3982

8. 2-oxoglutarate dehydrogenase E1 component, putative / oxoglutarate decarboxylase, putative / alpha-ketoglutaric dehydrogenase, putative, EC 1.2.4.2
   3-Carboxy-1-hydroxypropyl-ThPP + Enzyme N6-(lipoyl)lysine ⇌ S-Succinyldihydrolipoamide-E + TPP  (cytosol)
   Genes: cdi:DIP1002 or bsd:BLASA_3982

9. 2-oxoacid dehydrogenase family protein, EC 2.3.1.61
   Succinyl-CoA + Dihydrolipoamide-E ⇌ S-Succinyldihydrolipoamide-E + CoA  (cytosol)
   Genes: mmi:MMAR_3260

10. Malate Dehydrogenase (Nad), EC 1.1.1.299, 1.1.1.37
   NAD + L-Malate ⇌ NADH + Oxaloacetate + H+  (cytosol)
   Genes: mmi:MMAR_4198

11. Complex_II, EC 1.3.5.1
   Succinate + Q ⇌ QH2 + Fumarate  (cytosol)
   Genes: caba:SBC2_75270 or fne:FSDG_02269 or mmi:MMAR_0511 or mmi:MMAR_1200 or mmi:MMAR_1202 or mmi:MMAR_0510 or mmi:MMAR_1203 or mli:MULP_01356

12. Fumarate Hydratase, EC 4.2.1.2
   L-Malate ⇌ H2O + Fumarate  (cytosol)
   Genes: mmi:MMAR_4368

13. Succinate Thiokinase, EC 6.2.1.5
   ATP + CoA + Succinate ⇌ ADP + Phosphate + Succinyl-CoA  (cytosol)
   Genes: mmi:MMAR_4550 or mmae:MMARE11_43620

Genes: mmi:MMAR_1749, mmi:MMAR_1186, mmi:MMAR_0158, caba:SBC2_75270, fne:FSDG_02269, mmi:MMAR_0511, mmi:MMAR_1200, mmi:MMAR_1202, mmi:MMAR_0510, mmi:MMAR_1203, mli:MULP_01356, mli:MULP_03326, hyf:DTO96_101282, mmi:MMAR_4643, mmi:MMAR_4640, mul:MUL_2494, mmi:MMAR_4550, mmae:MMARE11_43620, mmi:MMAR_4368, cdi:DIP1002, bsd:BLASA_3982, mmi:MMAR_4198, mmi:MMAR_3260